One subsystem of AGORA2 Salmonella enterica subsp enterica serovar Newport str CVM 19447, a genome-scale metabolic model of Salmonella enterica subsp enterica serovar Newport str CVM 19447, version 2.01: 4 reactions and 4 genes.

1. NADH:hydroxylamine oxidoreductase
   H2O + NAD+ + Ammonium <=> 2 H+ + Hydroxylamine + NADH  (cytosol)
   Genes: SEEN447_RS41495 or WP_000458785.1

2. nitric oxide dioxygenase, EC 1.14.12.17
   NADH + 2 Nitric oxide + 2 O2 => H+ + NAD+ + 2 Nitrate  (cytosol)
   Genes: 796737.3.3928_88.peg
   MetaNetX MNXR3849

3. nitric oxide dioxygenase, EC 1.14.12.17
   NADPH + 2 Nitric oxide + 2 O2 => H+ + NADP+ + 2 Nitrate  (cytosol)
   Genes: 796737.3.3928_88.peg
   MetaNetX MNXR3850

4. Ureidoglycolate hydrolase, EC 3.5.3.19
   H2O + 2 H+ + (-)-Ureidoglycolate => CO2 + glyoxylate + 2 Ammonium  (cytosol)
   Genes: SEEN447_RS28675
   MetaNetX MNXR84388

Subsystem: Nitrogen metabolism